Leaf272 (apachecolab/GEM-Generation-Pipeline): Methionine and cysteine metabolism
Organism: an organism or community that the file does not name
18 reactions and 11 genes.

1. Homoserine O trans acetylase, EC 2.3.1.31
   Acetyl-CoA + L-Homoserine → O Acetyl L homoserine + CoA  (cytosol)
   Genes: WP_235497402.1 or WP_235497432.1

2. O acetylhomoserine  thiol  lyase, EC 2.5.1.49
   O Acetyl L homoserine + Hydrogen sulfide → Acetate + H+ + L-Homocysteine  (cytosol)
   Genes: WP_235497432.1

3. Metb1 (rev), EC 2.5.1.48
   O Acetyl L homoserine + L-Cysteine ⇌ Acetate + L-Cystathionine + H+  (cytosol)
   Genes: WP_055966410.1

4. Cystathionine g lyase, EC 4.4.1.1
   L-Cystathionine + H_2O → 2-Oxobutanoate + L-Cysteine + Ammonium  (cytosol)
   Genes: WP_055966410.1

5. Cysteine Desulfhydrase, EC 4.4.1.1, 4.4.1.28, 4.4.1.8
   L-Cysteine + H_2O → Hydrogen sulfide + Ammonium + Pyruvate  (cytosol)
   Genes: WP_055966410.1

6. Cysteine synthase, EC 2.5.1.47, 2.5.1.65
   O-Acetyl-L-serine + Hydrogen sulfide → Acetate + L-Cysteine + H+  (cytosol)
   Genes: WP_055968735.1 or WP_056555984.1

7. O-succinylhomoserine lyase (L-cysteine), EC 2.5.1.48
   L-Cysteine + O-Succinyl-L-homoserine → L-Cystathionine + H+ + Succinate  (cytosol)
   Genes: WP_055965920.1 or WP_055966410.1

8. Cystathionine b-lyase, EC 4.4.1.8
   L-Cystathionine + H_2O → L-Homocysteine + Ammonium + Pyruvate  (cytosol)
   Genes: WP_055966410.1 or WP_200914448.1

9. Cystathionine beta synthase, EC 4.2.1.22
   L-Homocysteine + L-Serine → L-Cystathionine + H_2O  (cytosol)
   Genes: WP_055965922.1

10. Methionine adenosyltransferase, EC 2.5.1.6
   ATP + H_2O + L-Methionine → S-Adenosyl-L-methionine + Phosphate + Diphosphate  (cytosol)
   Genes: WP_055970400.1

11. Cytosine 5 methyltransferase, EC 2.1.1.37
   S-Adenosyl-L-methionine + Cytosine ⇌ 5-Methylcytosine + S-Adenosyl-L-homocysteine + H+  (cytosol)

12. 5-methyltetrahydropteroyltriglutamate methyltransferase
   S-Adenosyl-L-homocysteine + H+ + 5 Methyltetrahydropteroyltri L glutamate C25H36N8O12 ⇌ S-Adenosyl-L-methionine + Tetrahydropteroyltri L glutamate C24H34N8O12  (cytosol)

13. Homocysteine S-methyltransferase, EC 2.1.1.10
   S-Adenosyl-L-methionine + L-Homocysteine → S-Adenosyl-L-homocysteine + H+ + L-Methionine  (cytosol)
   Genes: WP_056576344.1

14. Methionine g lyase, EC 4.4.1.11
   H_2O + L-Methionine → 2-Oxobutanoate + Methanethiol + Ammonium  (cytosol)
   Genes: WP_055966410.1

15. Metanesulfonate reductase  NADPH2, EC 1.8.2.2
   Methanethiol + 3 H_2O + 3 NADP+ ⇌ 4 H+ + Methanesulfonate + 3 NADPH  (cytosol)

16. O succinylhomoserine lyase  elimination   reversible, EC 2.5.1.48, 4.2.99.9
   H_2O + O-Succinyl-L-homoserine → 2-Oxobutanoate + H+ + Ammonium + Succinate  (cytosol)
   Genes: WP_055965920.1

17. Methionine synthase, EC 2.1.1.13
   5-Methyltetrahydrofolate + L-Homocysteine → H+ + L-Methionine + 5,6,7,8-Tetrahydrofolate  (cytosol)
   Genes: WP_235497772.1

18. Serine O-acetyltransferase, EC 2.3.1.30
   Acetyl-CoA + L-Serine ⇌ O-Acetyl-L-serine + CoA  (cytosol)